AGORA2 Sarcina nov ERR2221284: Plant polysaccharide degradation
Organism: Sarcina nov ERR2221284
5 reactions and 6 genes.

reaction | equation | compartment | EC | gene rule | PMID
arabinotriose arabinosidase | Arabinotriose + 2 H2O → 3 L-arabinose | extracellular space | 3.2.1.55 | ERR2221284.contigs.RAST.CDS.980 | -
a-galactosidase (stachyose) | H2O + Stachyose ⇌ D-Galactose + Raffinose | cytosol | 3.2.1.22 | ERR2221284.contigs.RAST.CDS.1064 or ERR2221284.contigs.RAST.CDS.236 or ERR2221284.contigs.RAST.CDS.1548 or ERR2221284.contigs.RAST.CDS.2768 | -
Raffinose galactohydrolase | H2O + Raffinose → D-Galactose + Sucrose | cytosol | 3.2.1.22 | ERR2221284.contigs.RAST.CDS.1064 or ERR2221284.contigs.RAST.CDS.236 or ERR2221284.contigs.RAST.CDS.1548 or ERR2221284.contigs.RAST.CDS.2768 | -
raffinose hydrolyzing enzyme | H2O + Raffinose → D-Fructose + Melibiose | cytosol | 3.2.1.26 | ERR2221284.contigs.RAST.CDS.2737 | -
a-galactosidase (melibiose) | H2O + Melibiose → D-Galactose + D-glucose | cytosol | 3.2.1.22 | ERR2221284.contigs.RAST.CDS.236 or ERR2221284.contigs.RAST.CDS.1064 or ERR2221284.contigs.RAST.CDS.2768 or ERR2221284.contigs.RAST.CDS.1548 | -

Genes: ERR2221284.contigs.RAST.CDS.980, ERR2221284.contigs.RAST.CDS.236, ERR2221284.contigs.RAST.CDS.1064, ERR2221284.contigs.RAST.CDS.2768, ERR2221284.contigs.RAST.CDS.1548, ERR2221284.contigs.RAST.CDS.2737